streptomycin biosynthesis in Blautia producta
Subsystem of YL58 (AGStecher/OMM12-Resource), a genome-scale metabolic model of Blautia producta. It holds 7 reactions and 5 genes.

reaction | equation | compartment | EC | gene rule | PMID
alpha-D-Glucose 1-phosphate 1,6-phosphomutase | Glucose-1-phosphate <-> D-glucose-6-phosphate | cytosol | 5.4.2.2, 2.7.5.1 | QQQ94244_1 or QQQ95633_1 | -
D-Ribose 1,5-phosphomutase | Ribose 1-phosphate <-> ribose-5-phosphate | cytosol | 5.4.2.7, 2.7.5.6 | QQQ93650_1 or QQQ94244_1 or QQQ95633_1 | -
myo-Inositol:NAD+ 2-oxidoreductase | NAD + L-Inositol <-> H+ + NADH + 2-Inosose | cytosol | 1.1.1.18 | QQQ95571_1 | -
L-Glutamine:2,4,6/3,5-pentahydroxycyclohexanone aminotransferase | L-Glutamine + 2-Inosose <-> 2-Oxoglutaramate + scyllo-Inosamine | cytosol | 2.6.1.50 | QQQ91553_1 | -
alpha-D-Hexose 1-phosphate 1,6-phosphomutase | alpha-D-Hexose 1-phosphate <-> alpha-D-Hexose 6-phosphate | cytosol | 5.4.2.2, 2.7.5.1 | QQQ94244_1 or QQQ95633_1 | -
alpha-D-glucose 1,6-phosphomutase | Glucose-1-phosphate <-> beta-D-Glucose 6-phosphate | cytosol | 5.4.2.2, 2.7.5.1 | QQQ94244_1 or QQQ95633_1 | -
D-Ribose 1,5-phosphomutase | Ribose 1-phosphate <-> alpha-D-Ribose 5-phosphate | cytosol | 5.4.2.7, 2.7.5.6 | QQQ93650_1 or QQQ94244_1 or QQQ95633_1 | -

Genes: QQQ94244_1, QQQ95633_1, QQQ93650_1, QQQ95571_1, QQQ91553_1